De Novo Triacylglycerol Biosynthesis TG(i-22:0/14:0/a-15:0) (SMP0111527, PW112570)

Organism: Bos taurus
Category: Metabolite Pathway / Metabolic
Propagated by homology from SMP0041680

Description:
A triglyceride (TG, triacylglycerol, TAG, or triacylglyceride) is an ester derived from glycerol and three fatty acids. Triglycerides are the main constituents of body fat in humans and other animals, as well as vegetable fat. They are also present in the blood to enable the bidirectional transference of adipose fat and blood glucose from the liver, and are a major component of human skin oils (Wikipedia). De novo biosynthesis of triglycerides is also known as the phosphatidic acid pathway, and it is mainly associated with the liver and adipose tissue. All membrane-localized enzymes are coloured dark green in the image. First, dihydroxyacetone phosphate (or glycerone phosphate) from glycolysis is used by the cytosolic enzyme glycerol-3-phosphate dehydrogenase [NAD(+)] to synthesize sn-glycerol 3-phosphate. Second, the mitochondrial outer membrane enzyme glycerol-3-phosphate acyltransferase esterifies an acyl-group to the sn-1 position of sn-glycerol 3-phosphate to form 1-acyl-sn-glycerol 3-phosphate (lysophosphatidic acid or LPA). The next three steps are localized to the endoplasmic reticulum membrane. The enzyme 1-acyl-sn-glycerol-3-phosphate acyltransferase converts LPA into phosphatidic acid (1,2-diacyl-sn-glycerol 3-phosphate) by esterifying an acyl-group to the sn-2 position of the glycerol backbone. Next, magnesium-dependent phosphatidate phosphatase catalyzes the conversion of phosphatidic acid into diacylglycerol. Last, the enzyme diacylglycerol O-acyltransferase synthesizes triacylglycerol from diacylglycerol and a fatty acyl-CoA.

Proteins:
Glycerol-3-phosphate dehydrogenase [NAD(+)], cytoplasmic (GPD1, Q5EA88); Dihydroxyacetone phosphate acyltransferase (GNPAT, A4IF87); Lipin 1 (LPIN1, E1BPE8); Diacylglycerol O-acyltransferase 1 (DGAT1, Q8MK44); 1-acyl-sn-glycerol-3-phosphate acyltransferase alpha (AGPAT1, Q95JH2)

Metabolites:
Anteisopentadecanoyl-CoA; Coenzyme A; DG(i-22:0/14:0/0:0); Dihydroxyacetone phosphate; Glycerol 3-phosphate; Hydrogen Ion; Isodocosanoyl-CoA; LPA(i-22:0/0:0); NAD; NADH; PA(i-22:0/14:0); Phosphate; TG(i-22:0/14:0/a-15:0); Tetradecanoyl-CoA; Water

Steps:
1. NADH + Dihydroxyacetone phosphate + Hydrogen Ion => NAD + Glycerol 3-phosphate; enzyme: Glycerol-3-phosphate dehydrogenase [NAD(+)], cytoplasmic (GPD1)
2. Isodocosanoyl-CoA + Glycerol 3-phosphate => Coenzyme A + LPA(i-22:0/0:0); enzyme: Dihydroxyacetone phosphate acyltransferase (GNPAT)
3. Transport: LPA(i-22:0/0:0) [Mitochondrial Outer Membrane] => LPA(i-22:0/0:0) [Endoplasmic Reticulum Membrane]
4. LPA(i-22:0/0:0) + Tetradecanoyl-CoA => Coenzyme A + PA(i-22:0/14:0); enzyme: 1-acyl-sn-glycerol-3-phosphate acyltransferase alpha (AGPAT1)
5. PA(i-22:0/14:0) + Water => DG(i-22:0/14:0/0:0) + Phosphate; enzyme: Lipin 1 (LPIN1)
6. DG(i-22:0/14:0/0:0) + Anteisopentadecanoyl-CoA => Coenzyme A + TG(i-22:0/14:0/a-15:0); enzyme: Diacylglycerol O-acyltransferase 1 (DGAT1)

Linked pathways:
Glycolysis via Dihydroxyacetone phosphate

References:
PMID 8944226, PMID 16305752, PMID 11860120, PMID 19393038, PMID 11827942, PMID 12077321